One subsystem of Leifsonia xyli subsp. xyli str. CTCB07 SEED model (ModelSEED/ProjectNotebooks), a genome-scale metabolic model of Leifsonia xyli subsp. xyli str. CTCB07: 9 reactions and 8 genes.

- H2O + Inositol 4-phosphate → Phosphate + H+ + L-Inositol in the cytosol. myo-Inositol 4-phosphate phosphahydrolase (EC 3.1.3.25), encoded by peg.1286.
- NAD + L-Inositol ⇌ NADH + H+ + 2-Inosose in the cytosol. myo-Inositol:NAD+ 2-oxidoreductase (EC 1.1.1.18), encoded by peg.1957.
- 2-Inosose → H2O + DKDI in the cytosol. 2,4,6/3,5-Pentahydroxycyclohexanone hydro-lyase (EC 4.2.1.44), encoded by peg.1958.
- H2O + DKDI → H+ + 5-Deoxy glucuronic acid in the cytosol. rxn12147 (EC 3.7.1.-, 3.7.1.22), encoded by peg.2033.
- 5-Deoxy glucuronic acid ⇌ DKH in the cytosol. rxn12146 (EC 5.3.1.-), encoded by peg.2034.
- ATP + DKH ⇌ ADP + DKHP in the cytosol. ATP:5-dehydro-2-deoxy-D-gluconate 6-phosphotransferase (EC 2.7.1.92), encoded by peg.2034 and peg.2035.
- DKHP ⇌ Glycerone-phosphate + 3-Oxopropanoate in the cytosol. 5-Dehydro-2-deoxy-D-glyconate-6-phosphate (EC 4.1.2.29), encoded by peg.1959.
- NAD + CoA + 3-Oxopropanoate ⇌ NADH + CO2 + Acetyl-CoA in the cytosol. 3-Oxopropanoate:NAD+ oxidoreductase (decarboxylating, (EC 1.2.1.18), encoded by peg.2036.
- H2O + Inositol 3-phosphate → Phosphate + H+ + L-Inositol in the cytosol. 1D-myo-Inositol 3-phosphate phosphahydrolase (EC 3.1.3.25), encoded by peg.1286.

Subsystem: Inositol catabolism